Transport in an organism or community that the file does not name
Subsystem of YK0002 (franciscozorrilla/melanie_screen_GEMs), a genome-scale metabolic model of an organism or community that the file does not name. It holds 116 reactions and 147 genes.
The model file names no subsystems; reactions are grouped by the subsystem or pathway that their identifiers have in BiGG, VMH, KEGG or MetaCyc, so a group may be only a fragment of its pathway.

1. 2  hydroxymethyl phenol transport inout via proton symport (2HXMPt6)
   H+ [extracellular space] + 2 Hydroxymethyl phenol [extracellular space] <=> H+ [cytosol] + 2 Hydroxymethyl phenol [cytosol]

2. Guanosine 3  phsophate transport inout via proton symport (3GMPt6)
   3'-GMP [extracellular space] + H+ [extracellular space] <=> H+ [cytosol] + 3'-GMP [cytosol]

3. 3  UMP transport in via proton symport (3UMPt6)
   3'-UMP [extracellular space] + H+ [extracellular space] <=> H+ [cytosol] + 3'-UMP [cytosol]

4. N-Acetyl-D-glucosamine transport via PEP:Pyr PTS (ACGApts)
   Phosphoenolpyruvate [cytosol] + N-Acetyl-D-glucosamine [extracellular space] => N-Acetyl-D-glucosamine 6-phosphate [cytosol] + Pyruvate [cytosol]
   Genes: NZ_CP030105_1_682 and NZ_CP030105_1_683

5. L-alanine transport via ABC system (ALAabc)
   ATP [cytosol] + H2O [cytosol] + L-Alanine [extracellular space] => ADP [cytosol] + L-Alanine [cytosol] + H+ [cytosol] + Phosphate [cytosol]
   Genes: NZ_CP030105_1_2395 or (NZ_CP030105_1_2107 and NZ_CP030105_1_2108) or (NZ_CP030105_1_2107 and NZ_CP030105_1_2108 and NZ_CP030105_1_2109 and NZ_CP030105_1_2110 and NZ_CP030105_1_2111)

6. L-arabinose transport via ABC system (ARBabc), EC 3.6.3.17
   ATP [cytosol] + H2O [cytosol] + L-Arabinose [extracellular space] => ADP [cytosol] + L-Arabinose [cytosol] + H+ [cytosol] + Phosphate [cytosol]
   Genes: NZ_CP030105_1_2632

7. L-arabinose transport via proton symport (ARBt2r)
   L-Arabinose [extracellular space] + H+ [extracellular space] <=> L-Arabinose [cytosol] + H+ [cytosol]
   Genes: NZ_CP030105_1_379

8. Arbutin transport via PEPPyr PTS (ARBTpts)
   Phosphoenolpyruvate [cytosol] + Arbutin [extracellular space] => Arbutin 6-phosphate [cytosol] + Pyruvate [cytosol]
   Genes: NZ_CP030105_1_2525 and NZ_CP030105_1_682 and NZ_CP030105_1_683

9. L-aspartate transport via ABC system (ASPabc), EC 3.6.3.21
   ATP [cytosol] + H2O [cytosol] + L-Aspartate [extracellular space] => ADP [cytosol] + L-Aspartate [cytosol] + H+ [cytosol] + Phosphate [cytosol]
   Genes: NZ_CP030105_1_2293

10. Calcium efflux  via ABC system (CA2abc1), EC 3.6.3, 3.6.3.8
   ATP [cytosol] + Calcium [cytosol] + H2O [cytosol] => ADP [cytosol] + H+ [cytosol] + Phosphate [cytosol] + Calcium [extracellular space]
   Genes: NZ_CP030105_1_151

11. Cadmium transport out via ABC system (CD2abc1), EC 3.6.3.46
   ATP [cytosol] + Cadmium [cytosol] + H2O [cytosol] => ADP [cytosol] + H+ [cytosol] + Phosphate [cytosol] + Cadmium [extracellular space]
   Genes: NZ_CP030105_1_2386 or NZ_CP030105_1_2460

12. Cadminum transport out via antiport (CD2t4)
   Cadmium [cytosol] + H+ [extracellular space] + Potassium [extracellular space] => H+ [cytosol] + Potassium [cytosol] + Cadmium [extracellular space]
   Genes: NZ_CP030105_1_2356

13. Cellobiose transport via PEP:Pyr PTS (CELLBpts_1)
   Phosphoenolpyruvate [cytosol] + Cellobiose [extracellular space] => Pyruvate [periplasm] + 6pgg c [cytosol]
   Genes: NZ_CP030105_1_1939 or NZ_CP030105_1_50

14. Choline transport via ABC system (CHLabc)
   ATP [cytosol] + H2O [cytosol] + Choline [extracellular space] => ADP [cytosol] + Choline [cytosol] + H+ [cytosol] + Phosphate [cytosol]
   Genes: NZ_CP030105_1_1933 or (NZ_CP030105_1_2988 and NZ_CP030105_1_2989) or (NZ_CP030105_1_980 and NZ_CP030105_1_981 and NZ_CP030105_1_982) or (NZ_CP030105_1_980 and NZ_CP030105_1_981 and NZ_CP030105_1_982 and NZ_CP030105_1_983)

15. Choline sulfate transport in via ABC system (CHOLSabc_1)
   ATP [cytosol] + H2O [cytosol] + Choline sulfate [extracellular space] => ADP [cytosol] + H+ [cytosol] + Phosphate [cytosol] + Choline sulfate [cytosol]
   Genes: NZ_CP030105_1_980 and NZ_CP030105_1_981 and NZ_CP030105_1_982 and NZ_CP030105_1_983

16. Chloride transport via proton antiport (2:1) (periplasm) (CLt3r_2)
   H+ [cytosol] + 2 Chloride [extracellular space] <=> 2 Chloride [cytosol] + H+ [extracellular space]

17. Cobalt transport via ABC system (COabc)
   ATP [cytosol] + H2O [cytosol] + Co2+ [extracellular space] => ADP [cytosol] + Co2+ [cytosol] + H+ [cytosol] + Phosphate [cytosol]
   Genes: NZ_CP030105_1_2752 or (NZ_CP030105_1_2794 and NZ_CP030105_1_2795) or (NZ_CP030105_1_2854 and NZ_CP030105_1_2855) or (NZ_CP030105_1_518 and NZ_CP030105_1_519 and NZ_CP030105_1_520)

18. L-carnitine transport via ABC system (CRNabc)
   ATP [cytosol] + H2O [cytosol] + L-Carnitine [extracellular space] => ADP [cytosol] + L-Carnitine [cytosol] + H+ [cytosol] + Phosphate [cytosol]
   Genes: (NZ_CP030105_1_2988 and NZ_CP030105_1_2989) or (NZ_CP030105_1_980 and NZ_CP030105_1_981 and NZ_CP030105_1_982) or (NZ_CP030105_1_980 and NZ_CP030105_1_981 and NZ_CP030105_1_982 and NZ_CP030105_1_983)

19. Cytosine transport in via proton symport (CSNt2)
   Cytosine [extracellular space] + H+ [extracellular space] => Cytosine [cytosol] + H+ [cytosol]
   Genes: NZ_CP030105_1_2423

20. Copper export via ATPase (Cut1), EC 3.6.3.4
   ATP [cytosol] + Cu2+ [cytosol] + H2O [cytosol] => ADP [cytosol] + H+ [cytosol] + Phosphate [cytosol] + Cu2+ [extracellular space]
   Genes: NZ_CP030105_1_2168 or NZ_CP030105_1_2415

21. D-alanine transport via proton symport (DALAt2r)
   D-Alanine [extracellular space] + H+ [extracellular space] <=> D-Alanine [cytosol] + H+ [cytosol]
   Genes: NZ_CP030105_1_1220 or NZ_CP030105_1_2395 or NZ_CP030105_1_2770

22. Dodecanoate transport via proton symport (DDCAt2pp)
   Dodecanoate (n-C12:0) [periplasm] + H+ [periplasm] => Dodecanoate (n-C12:0) [cytosol] + H+ [cytosol]

23. Dextrin transport in via proton symport (DEXTRINt2)
   H+ [extracellular space] + Dextrin [extracellular space] => H+ [cytosol] + Dextrin [cytosol]

24. Dipeptide transport via ABC system  cgly (DIPEPabc15)
   ATP [cytosol] + H2O [cytosol] + Cys-Gly [extracellular space] => ADP [cytosol] + Cys-Gly [cytosol] + H+ [cytosol] + Phosphate [cytosol]
   Genes: NZ_CP030105_1_673 and NZ_CP030105_1_674 and NZ_CP030105_1_675 and NZ_CP030105_1_676

25. D-serine transport via proton symport (DSERt2)
   H+ [extracellular space] + D-Serine [extracellular space] <=> H+ [cytosol] + D-Serine [cytosol]
   Genes: NZ_CP030105_1_1220 or NZ_CP030105_1_2395 or NZ_CP030105_1_2770

26. Iron (II) transport via ABC system (FE2abc)
   ATP [cytosol] + H2O [cytosol] + Fe2+ [extracellular space] => ADP [cytosol] + Fe2+ [cytosol] + H+ [cytosol] + Phosphate [cytosol]
   Genes: NZ_CP030105_1_2280 or NZ_CP030105_1_885 or (NZ_CP030105_1_1164 and NZ_CP030105_1_1165) or (NZ_CP030105_1_2209 and NZ_CP030105_1_2210)

27. Iron (III) transport via ABC system (FE3abc), EC 3.6.3.30
   ATP [cytosol] + H2O [cytosol] + Fe3+ [extracellular space] => ADP [cytosol] + Fe3+ [cytosol] + H+ [cytosol] + Phosphate [cytosol]
   Genes: NZ_CP030105_1_2098

28. Iron  III  dicitrate transport via ABC system (FEDCabc)
   ATP [cytosol] + H2O [cytosol] + 2 Citrate [extracellular space] + Fe3+ [extracellular space] => ADP [cytosol] + 2 Citrate [cytosol] + Fe3+ [cytosol] + H+ [cytosol] + Phosphate [cytosol]
   Genes: NZ_CP030105_1_2207

29. Formate transport out via proton antiport (FORt3)
   Formate [cytosol] + H+ [extracellular space] => H+ [cytosol] + Formate [extracellular space]

30. D-fructose transport via PEP:Pyr PTS (FRUpts)
   Phosphoenolpyruvate [cytosol] + D-Fructose [extracellular space] => D-Fructose 1-phosphate [cytosol] + Pyruvate [cytosol]
   Genes: NZ_CP030105_1_1440 or NZ_CP030105_1_2312 or (NZ_CP030105_1_1440 and NZ_CP030105_1_682 and NZ_CP030105_1_683) or (NZ_CP030105_1_1649 and NZ_CP030105_1_682 and NZ_CP030105_1_683)

31. D galactose transport in via proton symport (GALt2)
   D-Galactose [extracellular space] + H+ [extracellular space] => D-Galactose [cytosol] + H+ [cytosol]
   Genes: NZ_CP030105_1_2370 or NZ_CP030105_1_379

32. Galactitol transport via PEP:Pyr PTS (GALTpts)
   Phosphoenolpyruvate [cytosol] + Galactitol [extracellular space] => Galactitol 1-phosphate [cytosol] + Pyruvate [cytosol]
   Genes: NZ_CP030105_1_2546 and NZ_CP030105_1_2547 and NZ_CP030105_1_2548

33. D-glucosamine transport via PEP:Pyr PTS (GAMpts)
   Phosphoenolpyruvate [cytosol] + D-Glucosamine [extracellular space] => D-Glucosamine 6-phosphate [cytosol] + Pyruvate [cytosol]
   Genes: (NZ_CP030105_1_163 and NZ_CP030105_1_164 and NZ_CP030105_1_165) or (NZ_CP030105_1_2483 and NZ_CP030105_1_682 and NZ_CP030105_1_683)

34. Gamma butyrobetaine transport in via ABC system (GBBTNabc)
   ATP [cytosol] + H2O [cytosol] + Gamma-butyrobetaine [extracellular space] => ADP [cytosol] + Gamma-butyrobetaine [cytosol] + H+ [cytosol] + Phosphate [cytosol]
   Genes: NZ_CP030105_1_980 and NZ_CP030105_1_981 and NZ_CP030105_1_982 and NZ_CP030105_1_983

35. D-glucose transport via ABC system (GLCabc), EC 3.6.3.17
   ATP [cytosol] + H2O [cytosol] + D-Glucose [extracellular space] => ADP [cytosol] + D-Glucose [cytosol] + H+ [cytosol] + Phosphate [cytosol]
   Genes: NZ_CP030105_1_719

36. D gluconate transport via proton symport (GLCNt2ir)
   H+ [extracellular space] + D Gluconate [extracellular space] => H+ [cytosol] + D Gluconate [cytosol]
   Genes: NZ_CP030105_1_663

37. D-gluconate transport via proton symport, reversible (GLCNt2r)
   D-Gluconate [extracellular space] + H+ [extracellular space] <=> D-Gluconate [cytosol] + H+ [cytosol]
   Genes: NZ_CP030105_1_663

38. D-glucose transport via PEP:Pyr PTS (GLCpts)
   Phosphoenolpyruvate [cytosol] + D-Glucose [extracellular space] => D-Glucose 6-phosphate [cytosol] + Pyruvate [cytosol]
   Genes: NZ_CP030105_1_371 or (NZ_CP030105_1_682 and NZ_CP030105_1_683) or (NZ_CP030105_1_163 and NZ_CP030105_1_164 and NZ_CP030105_1_165)

39. L-glutamine transport via ABC system (GLNabc), EC 3.6.3.21
   ATP [cytosol] + H2O [cytosol] + L-Glutamine [extracellular space] => ADP [cytosol] + L-Glutamine [cytosol] + H+ [cytosol] + Phosphate [cytosol]
   Genes: NZ_CP030105_1_1623 or (NZ_CP030105_1_2292 and NZ_CP030105_1_2293) or (NZ_CP030105_1_367 and NZ_CP030105_1_368 and NZ_CP030105_1_369 and NZ_CP030105_1_370)

40. L-glutamate transport via ABC system (GLUabc), EC 3.6.3.21
   ATP [cytosol] + H2O [cytosol] + L-Glutamate [extracellular space] => ADP [cytosol] + L-Glutamate [cytosol] + H+ [cytosol] + Phosphate [cytosol]
   Genes: NZ_CP030105_1_2293 or (NZ_CP030105_1_1454 and NZ_CP030105_1_304)

41. L glutamate transport via proton symport  reversible (GLUt2r)
   L-Glutamate [extracellular space] + H+ [extracellular space] <=> L-Glutamate [cytosol] + H+ [cytosol]
   Genes: NZ_CP030105_1_1971

42. Na+/glutamate symport (GLUt4)
   L-Glutamate [extracellular space] + Sodium [extracellular space] => L-Glutamate [cytosol] + Sodium [cytosol]
   Genes: NZ_CP030105_1_1971

43. Glycine transport via ABC system (GLYabcpp)
   ATP [cytosol] + H2O [cytosol] + Glycine [periplasm] => ADP [cytosol] + Glycine [cytosol] + H+ [cytosol] + Phosphate [cytosol]
   Genes: NZ_CP030105_1_1717 or NZ_CP030105_1_279

44. Glycine betaine transport via ABC system (GLYBabc)
   ATP [cytosol] + H2O [cytosol] + Glycine betaine [extracellular space] => ADP [cytosol] + Glycine betaine [cytosol] + H+ [cytosol] + Phosphate [cytosol]
   Genes: NZ_CP030105_1_1933 or (NZ_CP030105_1_1424 and NZ_CP030105_1_2243) or (NZ_CP030105_1_2988 and NZ_CP030105_1_2989) or (NZ_CP030105_1_980 and NZ_CP030105_1_981 and NZ_CP030105_1_982) or (NZ_CP030105_1_980 and NZ_CP030105_1_981 and NZ_CP030105_1_982 and NZ_CP030105_1_983)

45. Glycine betaine transport via proton symport, reversible (GLYBt2r)
   Glycine betaine [extracellular space] + H+ [extracellular space] <=> Glycine betaine [cytosol] + H+ [cytosol]

46. Sn-Glycerol 3-phosphate transport via ABC system (GLYC3Pabc), EC 3.6.3.20
   ATP [cytosol] + H2O [cytosol] + Glycerol 3-phosphate [extracellular space] => ADP [cytosol] + Glycerol 3-phosphate [cytosol] + H+ [cytosol] + Phosphate [cytosol]
   Genes: NZ_CP030105_1_721 or (NZ_CP030105_1_2625 and NZ_CP030105_1_2632) or (NZ_CP030105_1_719 and NZ_CP030105_1_720) or (NZ_CP030105_1_720 and NZ_CP030105_1_721 and NZ_CP030105_1_723)

47. Glycerol transport via uniport (facilitated diffusion) (GLYCt1)
   Glycerol [extracellular space] => Glycerol [cytosol]
   Genes: NZ_CP030105_1_2993

48. L-histidine transport via ABC system (HISabc), EC 3.6.3.21
   ATP [cytosol] + H2O [cytosol] + L-Histidine [extracellular space] => ADP [cytosol] + H+ [cytosol] + L-Histidine [cytosol] + Phosphate [cytosol]
   Genes: NZ_CP030105_1_225

49. L histidine reversible transport via proton symport (HISt2r)
   H+ [extracellular space] + L-Histidine [extracellular space] <=> H+ [cytosol] + L-Histidine [cytosol]
   Genes: NZ_CP030105_1_700

50. Hydroquinone transport inout via proton symport (HQNt6)
   H+ [extracellular space] + Hydroquinone [extracellular space] <=> H+ [cytosol] + Hydroquinone [cytosol]

51. L-isoleucine transport via ABC system (ILEabc)
   ATP [cytosol] + H2O [cytosol] + L-Isoleucine [extracellular space] => ADP [cytosol] + H+ [cytosol] + L-Isoleucine [cytosol] + Phosphate [cytosol]
   Genes: (NZ_CP030105_1_2107 and NZ_CP030105_1_2108) or (NZ_CP030105_1_2107 and NZ_CP030105_1_2108 and NZ_CP030105_1_2109 and NZ_CP030105_1_2110 and NZ_CP030105_1_2111)

52. L isoleucine reversible transport via proton symport (ILEt2r)
   H+ [extracellular space] + L-Isoleucine [extracellular space] <=> H+ [cytosol] + L-Isoleucine [cytosol]
   Genes: NZ_CP030105_1_1537 or NZ_CP030105_1_2271

53. Inositol transport in via ABC transport (INSTabc)
   ATP [cytosol] + H2O [cytosol] + Myo-Inositol [extracellular space] => ADP [cytosol] + H+ [cytosol] + Myo-Inositol [cytosol] + Phosphate [cytosol]
   Genes: NZ_CP030105_1_1167

54. Inositol transport in via proton symport (INSTt2)
   H+ [extracellular space] + Myo-Inositol [extracellular space] <=> H+ [cytosol] + Myo-Inositol [cytosol]
   Genes: NZ_CP030105_1_2592

55. Potassium transport via uniport (facilitated diffusion) (Kt1)
   Potassium [extracellular space] => Potassium [cytosol]
   Genes: NZ_CP030105_1_1139

56. Lactose transport via ABC system (import) (LCTSabc)
   ATP [cytosol] + H2O [cytosol] + Lactose [extracellular space] => ADP [cytosol] + H+ [cytosol] + Lactose [cytosol] + Phosphate [cytosol]
   Genes: NZ_CP030105_1_2632

57. Cysteate transport via ABC system (LCYSTabc)
   ATP [cytosol] + H2O [cytosol] + L-Cysteate [extracellular space] => ADP [cytosol] + H+ [cytosol] + Phosphate [cytosol] + L-Cysteate [cytosol]
   Genes: NZ_CP030105_1_108 and NZ_CP030105_1_109

58. L-leucine transport via ABC system (LEUabc)
   ATP [cytosol] + H2O [cytosol] + L-Leucine [extracellular space] => ADP [cytosol] + H+ [cytosol] + L-Leucine [cytosol] + Phosphate [cytosol]
   Genes: (NZ_CP030105_1_2107 and NZ_CP030105_1_2108) or (NZ_CP030105_1_2107 and NZ_CP030105_1_2108 and NZ_CP030105_1_2109 and NZ_CP030105_1_2110 and NZ_CP030105_1_2111)

59. L leucine reversible transport via proton symport (LEUt2r)
   H+ [extracellular space] + L-Leucine [extracellular space] <=> H+ [cytosol] + L-Leucine [cytosol]
   Genes: NZ_CP030105_1_1537 or NZ_CP030105_1_2271

60. Maltose transport via ABC system (MALTabc), EC 3.6.3.19
   ATP [cytosol] + H2O [cytosol] + Maltose [extracellular space] => ADP [cytosol] + H+ [cytosol] + Maltose [cytosol] + Phosphate [cytosol]
   Genes: NZ_CP030105_1_719 or (NZ_CP030105_1_2625 and NZ_CP030105_1_2632) or (NZ_CP030105_1_2632 and NZ_CP030105_1_2633) or (NZ_CP030105_1_2818 and NZ_CP030105_1_2819 and NZ_CP030105_1_2820)

61. MALTHPabc
   ATP [cytosol] + H2O [cytosol] + Maltoheptaose [extracellular space] => ADP [cytosol] + H+ [cytosol] + Maltoheptaose [cytosol] + Phosphate [cytosol]
   Genes: NZ_CP030105_1_719

62. Maltohexaose transport via ABC system (MALTHXabc)
   ATP [cytosol] + H2O [cytosol] + Maltohexaose [extracellular space] => ADP [cytosol] + H+ [cytosol] + Maltohexaose [cytosol] + Phosphate [cytosol]
   Genes: NZ_CP030105_1_719

63. Maltose transport via PEP:Pyr PTS (MALTpts)
   Phosphoenolpyruvate [cytosol] + Maltose [extracellular space] => Maltose 6'-phosphate [cytosol] + Pyruvate [cytosol]
   Genes: NZ_CP030105_1_682 and NZ_CP030105_1_683

64. Maltotriose transport via ABC system (MALTTRabc), EC 3.6.3
   ATP [cytosol] + H2O [cytosol] + Maltotriose [extracellular space] => ADP [cytosol] + H+ [cytosol] + Maltotriose [cytosol] + Phosphate [cytosol]
   Genes: NZ_CP030105_1_719

65. D-mannose transport via PEP:Pyr PTS (MANpts)
   Phosphoenolpyruvate [cytosol] + D-Mannose [extracellular space] => D-Mannose 6-phosphate [cytosol] + Pyruvate [cytosol]
   Genes: NZ_CP030105_1_2313 or (NZ_CP030105_1_163 and NZ_CP030105_1_164 and NZ_CP030105_1_165) or (NZ_CP030105_1_2311 and NZ_CP030105_1_682 and NZ_CP030105_1_683)

66. L-methionine transport via ABC system (METabc)
   ATP [cytosol] + H2O [cytosol] + L-Methionine [extracellular space] => ADP [cytosol] + H+ [cytosol] + L-Methionine [cytosol] + Phosphate [cytosol]
   Genes: NZ_CP030105_1_225 or (NZ_CP030105_1_1160 and NZ_CP030105_1_1161) or (NZ_CP030105_1_1662 and NZ_CP030105_1_1663 and NZ_CP030105_1_1664)

67. L methionine S oxide transport via ABC system (METSabc)
   ATP [cytosol] + H2O [cytosol] + L Methionine S oxide [extracellular space] => ADP [cytosol] + H+ [cytosol] + Phosphate [cytosol] + L Methionine S oxide [cytosol]
   Genes: NZ_CP030105_1_225 or (NZ_CP030105_1_1662 and NZ_CP030105_1_1663 and NZ_CP030105_1_1664)

68. L methionine R oxide transport via ABC system (METSRabc)
   ATP [cytosol] + H2O [cytosol] + L methionine R oxide [extracellular space] => ADP [cytosol] + H+ [cytosol] + Phosphate [cytosol] + L methionine R oxide [cytosol]
   Genes: NZ_CP030105_1_225 or (NZ_CP030105_1_1662 and NZ_CP030105_1_1663 and NZ_CP030105_1_1664)

69. Magnesium transport via ABC system (MG2abc), EC 3.6.3.2
   ATP [cytosol] + H2O [cytosol] + Magnesium [extracellular space] => ADP [cytosol] + H+ [cytosol] + Magnesium [cytosol] + Phosphate [cytosol]
   Genes: NZ_CP030105_1_1533

70. Manganese transport via ABC system (MNabc), EC 3.6.3.35
   ATP [cytosol] + H2O [cytosol] + Mn2+ [extracellular space] => ADP [cytosol] + H+ [cytosol] + Mn2+ [cytosol] + Phosphate [cytosol]
   Genes: NZ_CP030105_1_1332 or NZ_CP030105_1_72 or (NZ_CP030105_1_2139 and NZ_CP030105_1_537) or (NZ_CP030105_1_538 and NZ_CP030105_1_539)

71. Mannitol transport via PEP:Pyr PTS (MNLpts)
   Phosphoenolpyruvate [cytosol] + D-Mannitol [extracellular space] => D-Mannitol 1-phosphate [cytosol] + Pyruvate [cytosol]
   Genes: NZ_CP030105_1_2866 or NZ_CP030105_1_2868 or (NZ_CP030105_1_2866 and NZ_CP030105_1_682 and NZ_CP030105_1_683)

72. Manganese transport in via proton symport (MNt2)
   H+ [extracellular space] + Mn2+ [extracellular space] => H+ [cytosol] + Mn2+ [cytosol]
   Genes: NZ_CP030105_1_2902

73. Molybdate transport via ABC system (MOBDabc), EC 3.6.3.29
   ATP [cytosol] + H2O [cytosol] + Molybdate [extracellular space] => ADP [cytosol] + H+ [cytosol] + Molybdate [cytosol] + Phosphate [cytosol]
   Genes: NZ_CP030105_1_1752

74. Methanesulfonate transport via ABC system (MSO3abc)
   ATP [cytosol] + H2O [cytosol] + Methanesulfonate [extracellular space] => ADP [cytosol] + H+ [cytosol] + Methanesulfonate [cytosol] + Phosphate [cytosol]
   Genes: NZ_CP030105_1_108 and NZ_CP030105_1_109

75. Sodium proton antiporter (H:NA is 2) (NAt3_2)
   Sodium [cytosol] + 2 H+ [extracellular space] => 2 H+ [cytosol] + Sodium [extracellular space]
   Genes: NZ_CP030105_1_16 or NZ_CP030105_1_1801

76. Nickel transport via ABC system (NIabc), EC 3.6.3.24
   ATP [cytosol] + H2O [cytosol] + Nickel [extracellular space] => ADP [cytosol] + H+ [cytosol] + Nickel [cytosol] + Phosphate [cytosol]
   Genes: NZ_CP030105_1_225 or NZ_CP030105_1_2401

77. Octadecanoate transport via proton symport (OCDCAt2pp)
   H+ [periplasm] + Octadecanoate (n-C18:0) [periplasm] => H+ [cytosol] + Octadecanoate (n-C18:0) [cytosol]

78. Octadecenoate transport via proton symport (OCDCEAt2pp)
   H+ [periplasm] + Octadecenoate (n-C18:1) [periplasm] => H+ [cytosol] + Octadecenoate (n-C18:1) [cytosol]

79. Pdima translocase (PDIMAT)
   Phthiocerol dimycocerosate A (Mtb) [cytosol] => Phthiocerol dimycocerosate A (Mtb) [extracellular space]

80. L phenylalanine reversible transport via proton symport (PHEt2r)
   H+ [extracellular space] + L-Phenylalanine [extracellular space] <=> H+ [cytosol] + L-Phenylalanine [cytosol]

81. Phosphate transport via ABC system (PIabc), EC 3.6.3.27
   ATP [cytosol] + H2O [cytosol] + Phosphate [extracellular space] => ADP [cytosol] + H+ [cytosol] + 2 Phosphate [cytosol]
   Genes: NZ_CP030105_1_251 or NZ_CP030105_1_252 or (NZ_CP030105_1_238 and NZ_CP030105_1_249 and NZ_CP030105_1_250 and NZ_CP030105_1_252)

82. L-proline transport via ABC system (PROabc)
   ATP [cytosol] + H2O [cytosol] + L-Proline [extracellular space] => ADP [cytosol] + H+ [cytosol] + Phosphate [cytosol] + L-Proline [cytosol]
   Genes: (NZ_CP030105_1_1424 and NZ_CP030105_1_2054) or (NZ_CP030105_1_2988 and NZ_CP030105_1_2989) or (NZ_CP030105_1_980 and NZ_CP030105_1_981 and NZ_CP030105_1_982)

83. Putrescine transport via ABC system (PTRCabc), EC 3.6.3.31
   ATP [cytosol] + H2O [cytosol] + Putrescine [extracellular space] => ADP [cytosol] + H+ [cytosol] + Phosphate [cytosol] + Putrescine [cytosol]
   Genes: NZ_CP030105_1_1167 or NZ_CP030105_1_2243

84. Agmatine/putrescine antiporter (periplasm) (AGMPTRCtpp)
   Putrescine [cytosol] + Agmatine [periplasm] <=> Agmatine [cytosol] + Putrescine [periplasm]
   Genes: NZ_CP030105_1_2430

85. Raffinose transport in via proton symport (RAFFINt2)
   H+ [extracellular space] + Raffinose [extracellular space] => H+ [cytosol] + Raffinose [cytosol]

86. Riboflavin transport in via proton symport (RIBFLVt2)
   H+ [extracellular space] + Riboflavin [extracellular space] => H+ [cytosol] + Riboflavin [cytosol]
   Genes: NZ_CP030105_1_1281

87. L-rhamnose transport (ATP-dependent) (RMNabc)
   ATP [cytosol] + H2O [cytosol] + L-Rhamnose [extracellular space] => ADP [cytosol] + H+ [cytosol] + Phosphate [cytosol] + L-Rhamnose [cytosol]
   Genes: NZ_CP030105_1_677

88. Salicin transport via PEP:Pyr PTS (SALCpts)
   Phosphoenolpyruvate [cytosol] + Salicin [extracellular space] => Pyruvate [cytosol] + Salicin 6-phosphate [cytosol]
   Genes: NZ_CP030105_1_2525 and NZ_CP030105_1_682 and NZ_CP030105_1_683

89. L-serine transport via ABC system (periplasm) (SERabcpp)
   ATP [cytosol] + H2O [cytosol] + L-Serine [periplasm] => ADP [cytosol] + H+ [cytosol] + Phosphate [cytosol] + L-Serine [cytosol]
   Genes: NZ_CP030105_1_279

90. L serine reversible transport via proton symport (SERt2r)
   H+ [extracellular space] + L-Serine [extracellular space] <=> H+ [cytosol] + L-Serine [cytosol]
   Genes: NZ_CP030105_1_1220 or NZ_CP030105_1_2770 or NZ_CP030105_1_88

91. Spermidine transport via ABC system (SPMDabc), EC 3.6.3.31
   ATP [cytosol] + H2O [cytosol] + Spermidine [extracellular space] => ADP [cytosol] + H+ [cytosol] + Phosphate [cytosol] + Spermidine [cytosol]
   Genes: NZ_CP030105_1_1167 or NZ_CP030105_1_2243 or (NZ_CP030105_1_2942 and NZ_CP030105_1_2943 and NZ_CP030105_1_2944 and NZ_CP030105_1_2945)

92. Sulfur diffusion (St)
   Sulfur [extracellular space] <=> Sulfur [cytosol]
   Genes: none (spontaneous)

93. Succinate efflux via proton symport (SUCCt2b)
   H+ [cytosol] + Succinate [cytosol] => H+ [extracellular space] + Succinate [extracellular space]

94. Sucrose transport via PEP:Pyr PTS (SUCpts)
   Phosphoenolpyruvate [cytosol] + Sucrose [extracellular space] => Pyruvate [cytosol] + Sucrose 6-phosphate [cytosol]
   Genes: NZ_CP030105_1_2828 or (NZ_CP030105_1_682 and NZ_CP030105_1_683) or (NZ_CP030105_1_2299 and NZ_CP030105_1_682 and NZ_CP030105_1_683)

95. Sucrose ABC transporter (periplasm) (SUCRabcpp_syn)
   ATP [cytosol] + H2O [cytosol] + Sucrose [periplasm] => ADP [cytosol] + H+ [cytosol] + Phosphate [cytosol] + Sucrose [cytosol]
   Genes: NZ_CP030105_1_719

96. Sulfate transport via ABC system (SULabc), EC 3.6.3.25
   ATP [cytosol] + H2O [cytosol] + Sulfate [extracellular space] => ADP [cytosol] + H+ [cytosol] + Phosphate [cytosol] + Sulfate [cytosol]
   Genes: NZ_CP030105_1_1167 or NZ_CP030105_1_2862 or NZ_CP030105_1_730

97. Taurine transport via ABC system (TAURabc), EC 3.6.3.36
   ATP [cytosol] + H2O [cytosol] + Taurine [extracellular space] => ADP [cytosol] + H+ [cytosol] + Phosphate [cytosol] + Taurine [cytosol]
   Genes: NZ_CP030105_1_107 or NZ_CP030105_1_108 or (NZ_CP030105_1_108 and NZ_CP030105_1_109)

98. Thiamine transport via ABC system (THMabc)
   ATP [cytosol] + H2O [cytosol] + Thiamin [extracellular space] => ADP [cytosol] + H+ [cytosol] + Phosphate [cytosol] + Thiamin [cytosol]
   Genes: NZ_CP030105_1_1752

99. L threonine reversible transport via proton symport (THRt2r)
   H+ [extracellular space] + L-Threonine [extracellular space] <=> H+ [cytosol] + L-Threonine [cytosol]
   Genes: NZ_CP030105_1_2432

100. Trehalose  transport via ABC system (TREabc)
   ATP [cytosol] + H2O [cytosol] + Trehalose [extracellular space] => ADP [cytosol] + H+ [cytosol] + Phosphate [cytosol] + Trehalose [cytosol]
   Genes: NZ_CP030105_1_719

101. Trehalose transport via PEP:Pyr PTS (TREpts), EC 2.7.1.69
   Phosphoenolpyruvate [cytosol] + Trehalose [extracellular space] => Pyruvate [cytosol] + Alpha,alpha'-Trehalose 6-phosphate [cytosol]
   Genes: NZ_CP030105_1_2299 and NZ_CP030105_1_682 and NZ_CP030105_1_683

102. Thiosulfate transport via ABC system (TSULabc), EC 3.6.3.25
   ATP [cytosol] + H2O [cytosol] + Thiosulfate [extracellular space] => ADP [cytosol] + H+ [cytosol] + Phosphate [cytosol] + Thiosulfate [cytosol]
   Genes: NZ_CP030105_1_1167 or NZ_CP030105_1_730

103. Tetradecanoate transport via proton symport (TTDCAt2pp)
   H+ [periplasm] + Tetradecanoate (n-C14:0) [periplasm] => H+ [cytosol] + Tetradecanoate (n-C14:0) [cytosol]

104. Uracil transport in via proton symport (URAt2)
   H+ [extracellular space] + Uracil [extracellular space] => H+ [cytosol] + Uracil [cytosol]
   Genes: NZ_CP030105_1_1680

105. Urate permease (URATEt_1)
   H+ [extracellular space] + Urate [extracellular space] <=> H+ [cytosol] + Urate [cytosol]
   Genes: NZ_CP030105_1_1875

106. L-valine transport via ABC system (VALabc)
   ATP [cytosol] + H2O [cytosol] + L-Valine [extracellular space] => ADP [cytosol] + H+ [cytosol] + Phosphate [cytosol] + L-Valine [cytosol]
   Genes: (NZ_CP030105_1_2107 and NZ_CP030105_1_2108) or (NZ_CP030105_1_2107 and NZ_CP030105_1_2108 and NZ_CP030105_1_2109 and NZ_CP030105_1_2110 and NZ_CP030105_1_2111)

107. L valine reversible transport via proton symport (VALt2r)
   H+ [extracellular space] + L-Valine [extracellular space] <=> H+ [cytosol] + L-Valine [cytosol]
   Genes: NZ_CP030105_1_1537 or NZ_CP030105_1_2271

108. Xanthine transport in via proton symport (XANt2)
   H+ [extracellular space] + Xanthine [extracellular space] => H+ [cytosol] + Xanthine [cytosol]
   Genes: NZ_CP030105_1_1875

109. D-xylose transport via ABC system (XYLabc)
   ATP [cytosol] + H2O [cytosol] + D-Xylose [extracellular space] => ADP [cytosol] + H+ [cytosol] + Phosphate [cytosol] + D-Xylose [cytosol]
   Genes: NZ_CP030105_1_677 or NZ_CP030105_1_719

110. D-xylose transport in via proton symport (XYLt2)
   H+ [extracellular space] + D-Xylose [extracellular space] => H+ [cytosol] + D-Xylose [cytosol]
   Genes: NZ_CP030105_1_2557 or NZ_CP030105_1_379

111. Acetoin transport via ABC system (ACTNabc)
   ATP [cytosol] + H2O [cytosol] + R Acetoin [extracellular space] => ADP [cytosol] + H+ [cytosol] + Phosphate [cytosol] + R Acetoin [cytosol]
   Genes: NZ_CP030105_1_1341 and NZ_CP030105_1_1900

112. Acetoin efflux  via ABC system (ACTNabc1)
   ATP [cytosol] + H2O [cytosol] + R Acetoin [cytosol] => ADP [cytosol] + H+ [cytosol] + Phosphate [cytosol] + R Acetoin [extracellular space]
   Genes: NZ_CP030105_1_1341 and NZ_CP030105_1_1900

113. D-ribose transport via ABC system (RIBabc), EC 3.6.3.17
   ATP [cytosol] + H2O [cytosol] + D-Ribose [extracellular space] => ADP [cytosol] + H+ [cytosol] + Phosphate [cytosol] + D-Ribose [cytosol]
   Genes: NZ_CP030105_1_1183 or NZ_CP030105_1_2638 or NZ_CP030105_1_719 or NZ_CP030105_1_747 or (NZ_CP030105_1_2646 and NZ_CP030105_1_2647)

114. D ribose transport out via ABC system (RIBabc1)
   ATP [cytosol] + H2O [cytosol] + D-Ribose [cytosol] => ADP [cytosol] + H+ [cytosol] + Phosphate [cytosol] + D-Ribose [extracellular space]
   Genes: NZ_CP030105_1_1183

115. Zinc transport out via antiport (ZN2t4)
   Zinc [cytosol] + H+ [extracellular space] + Potassium [extracellular space] => H+ [cytosol] + Potassium [cytosol] + Zinc [extracellular space]
   Genes: NZ_CP030105_1_2356

116. Zinc transport via ABC system (ZNabc), EC 3.6.3.5
   ATP [cytosol] + H2O [cytosol] + Zinc [extracellular space] => ADP [cytosol] + H+ [cytosol] + Phosphate [cytosol] + Zinc [cytosol]
   Genes: NZ_CP030105_1_1332 or NZ_CP030105_1_72 or (NZ_CP030105_1_2369 and NZ_CP030105_1_72) or (NZ_CP030105_1_538 and NZ_CP030105_1_539)